# Non-homologous end-joining - Bacillus subtilis subsp. subtilis 6051-HGW
KEGG pathway bsh03450
Organism: Bacillus subtilis subsp. subtilis 6051-HGW (Prokaryotes > Bacteria > Bacilli > Bacillus)
Derived from the reference map by orthology, which does not show that the pathway is active here.
Class: Genetic Information Processing > Replication and repair

Genes
* ykoV (BSU6051_13410): ATP-dependent DNA ligase subunit YkoV [K10979]
* ykoU (BSU6051_13400): ATP-dependent DNA ligase subunit YkoU [K01971; EC 6.5.1.1]
